Carbohydrates and related molecules in an organism or community that the file does not name
Subsystem of GCF_000011065.1-checkpoint (canc1993/cheshire-gapfilling), a genome-scale metabolic model of an organism or community that the file does not name. It holds 3 reactions and 3 genes.
The model file names no subsystems; reactions are grouped by the subsystem or pathway that their identifiers have in BiGG, VMH, KEGG or MetaCyc, so a group may be only a fragment of its pathway.

reaction | equation | compartment | EC | gene rule | PMID
Inositol catabolic reactions  lumped | ATP + 2-Inosose -> ADP + Dihydroxyacetone phosphate + 2 H+ + Malonate semialdehyde | cytosol | - | NP_810604.1 | -
Alpha N arabinofuranosidase | 3 H2O + Alpha L Arabinan -> 3 L-Arabinose | extracellular space | - | NP_809261.1 | -
Succinate dehydrogenase | FADH2 [cytosol] + 2 H+ [extracellular space] + Menaquinone 7 [cytosol] -> FAD [cytosol] + 2 H+ [cytosol] + Menaquinol 7 [cytosol] | several | - | NP_811966.1 | -